D-galacturonate degradation I in an organism or community that the file does not name
Subsystem of GCA_023347275.1 (dienerlab/2026_strain_course), a genome-scale metabolic model of an organism or community that the file does not name. It holds 11 reactions and 8 genes.

1. D-glucuronate aldose-ketose-isomerase, EC 5.3.1.12
   Glucuronate ⇌ D-Fructuronate  (cytosol)
   Genes: CP094468_1_290

2. D-glucuronate aldose-ketose-isomerase, EC 5.3.1.12
   beta-D-Glucuronic acid ⇌ D-Fructuronate  (cytosol)
   Genes: CP094468_1_290

3. D-altronate hydro-lyase (2-dehydro-3-deoxy-D-gluconate-forming), EC 4.2.1.7
   D-Altronate → H2O + 2-keto-3-deoxygluconate  (cytosol)
   Genes: CP094468_1_292

4. ATP:2-dehydro-3-deoxy-D-gluconate 6-phosphotransferase, EC 2.7.1.178, 2.7.1.45
   ATP + 2-keto-3-deoxygluconate → H+ + ADP + 2-Keto-3-deoxy-6-phosphogluconate  (cytosol)
   Genes: CP094468_1_1469 or CP094468_1_299

5. 2-dehydro-3-deoxy-D-gluconate-6-phosphate D-glyceraldehyde-3-phosphate-lyase, EC 4.1.2.55, 4.1.2.14
   2-Keto-3-deoxy-6-phosphogluconate ⇌ Pyruvate + Glyceraldehyde3-phosphate  (cytosol)

6. 2-dehydro-3-deoxy-D-galactonate-6-phosphate D-glyceraldehyde-3-phosphate-lyase (pyruvate-forming), EC 4.1.2.55, 4.1.2.14
   2-Dehydro-3-deoxy-D-galactonate 6-phosphate ⇌ Pyruvate + Glyceraldehyde3-phosphate  (cytosol)

7. D-4-Hydroxy-2-oxoglutarate glyoxylate-lyase, EC 4.1.1.112
   (2R)-2-hydroxy-4-oxopentanedioate ⇌ Pyruvate + Glyoxalate  (cytosol)
   Genes: CP094468_1_1340 or CP094468_1_1412 or CP094468_1_1462

8. ATP:2-dehydro-3-deoxy-D-gluconate 6-phosphotransferase, EC 2.7.1.178, 2.7.1.45
   ATP + 2-keto-3-deoxygluconate → H+ + ADP + 2-Dehydro-3-deoxy-D-galactonate 6-phosphate  (cytosol)
   Genes: CP094468_1_1469 or CP094468_1_299

9. D-Galacturonate aldose-ketose-isomerase, EC 5.3.1.12
   D-Galacturonate ⇌ D-Tagaturonate  (cytosol)
   Genes: CP094468_1_290

10. D-Altronate:NAD+ 3-oxidoreductase, EC 1.1.1.58
   NAD + D-Altronate ⇌ H+ + NADH + D-Tagaturonate  (cytosol)
   Genes: CP094468_1_291

11. D-Galacturonate aldose-ketose-isomerase, EC 5.3.1.12
   galacturonate ⇌ D-Tagaturonate  (cytosol)
   Genes: CP094468_1_290